Atrazine degradation in Secundilactobacillus oryzae JCM 18671
Subsystem of Lactobacillus oryzae JCM 18671 (Tjmoutinho/Lactobacillus), a genome-scale metabolic model of Secundilactobacillus oryzae JCM 18671. It holds 4 reactions and 3 genes.
The model file names no subsystems; reactions are grouped by the subsystem or pathway that their identifiers have in BiGG, VMH, KEGG or MetaCyc, so a group may be only a fragment of its pathway.

1. rxn04779 (rxn04779_c), EC 3.5.4.-
   H2O + H+ + Cyromazine <-> NH3 + N-Cyclopropylammeline  (cytosol)
   Genes: 1291743_._3_._peg_._346

2. rxn04780 (rxn04780_c), EC 3.5.4.-
   H2O + H+ + N-Cyclopropylammeline <-> NH3 + N-Cyclopropylammelide  (cytosol)
   Genes: 1291743_._3_._peg_._346

3. rxn04781 (rxn04781_c), EC 3.5.4.-
   H2O + H+ + N-Cyclopropylammelide <-> Cyanuric acid + Cyclopropylamine  (cytosol)
   Genes: 1291743_._3_._peg_._346

4. biuret amidohydrolase (rxn03849_c), EC 3.5.1.84
   H2O + Biuret <-> NH3 + Allophanate  (cytosol)
   Genes: 1291743_._3_._peg_._1378 or 1291743_._3_._peg_._331